One subsystem of EMBL GEMs Lactobacillus agilis La3, a genome-scale metabolic model of Lactobacillus agilis La3: 4 reactions and 3 genes.
The model file names no subsystems; reactions are grouped by the subsystem or pathway that their identifiers have in BiGG, VMH, KEGG or MetaCyc, so a group may be only a fragment of its pathway.

- 2-Oxoglutarate + L-Phenylalanine ⇌ L-Glutamate + Phenylpyruvate in the cytosol. Phenylalanine transaminase (EC 2.6.1.9), encoded by WP_094129416.1 or WP_094129428.1 or WP_094130985.1.
- 2-Oxoglutarate + L-Tyrosine ⇌ 3-(4-Hydroxyphenyl)pyruvate + L-Glutamate in the cytosol. Tyrosine transaminase (EC 2.6.1.1, 2.6.1.5, 2.6.1.57), encoded by WP_094129416.1 or WP_094129428.1 or WP_094130985.1.
- 3-(4-Hydroxyphenyl)pyruvate + CoA + Ferredoxin (oxidized form 4:2) ⇌ CO2 + H+ + 4 Hydroxyphenylacetyl CoA C29H42N7O18P3S + Ferredoxin (reduced form 4:2) in the cytosol. Indolepyruvate ferredoxin oxidoreductase (hydroxyphenylpyvurate), no gene assigned.
- CoA + Phenylpyruvate + Ferredoxin (oxidized form 4:2) ⇌ CO2 + H+ + Phenylacetyl-CoA + Ferredoxin (reduced form 4:2) in the cytosol. Indolepyruvate ferredoxin oxidoreductase (phenylpyvurate), no gene assigned.

Subsystem: Tyrosine, Tryptophan, and Phenylalanine Metabolism